One subsystem of Lactobacillus rennini DSM 20253 (Tjmoutinho/Lactobacillus), a genome-scale metabolic model of Loigolactobacillus rennini DSM 20253: 106 reactions and 79 genes.
The model file names no subsystems; reactions are grouped by the subsystem or pathway that their identifiers have in BiGG, VMH, KEGG or MetaCyc, so a group may be only a fragment of its pathway.

- 2 H+ [cytosol] + H2 [cytosol] + Ubiquinone-8 [cytosol] -> 2 H+ [extracellular] + Ubiquinol-8 [cytosol]. hydrogenase (ubiquinone-8: 2 protons) (EC 1.18.99.1), encoded by 1423796_._3_._peg_._114.
- H2O [cytosol] + ATP [cytosol] + L-methionine R-oxide [extracellular] -> ADP [cytosol] + Phosphate [cytosol] + H+ [cytosol] + L-methionine R-oxide [cytosol]. L-methionine R-oxide transport via ABC system, encoded by 1423796_._3_._peg_._1199 and 1423796_._3_._peg_._1200.
- H2O [cytosol] + ATP [cytosol] + Pb [cytosol] -> ADP [cytosol] + Phosphate [cytosol] + H+ [cytosol] + Pb [extracellular]. Lead (Pb+2) ABC transporter, encoded by 1423796_._3_._peg_._1920 or 1423796_._3_._peg_._1921 or 1423796_._3_._peg_._493.
- Glycine [extracellular] + H+ [extracellular] <-> Glycine [cytosol] + H+ [cytosol]. glycine transport in/out via proton symport (EC 2.A.3.1.-), encoded by 1423796_._3_._peg_._900.
- H2O [cytosol] + ATP [cytosol] + L-alanylglycine [extracellular] -> ADP [cytosol] + Phosphate [cytosol] + H+ [cytosol] + L-alanylglycine [cytosol]. oligopeptide-transporting ATPase (EC 3.6.3.23, 3.A.1.5.-), encoded by 1423796_._3_._peg_._865 or 1423796_._3_._peg_._863 or 1423796_._3_._peg_._864 or 1423796_._3_._peg_._861.
- H2O [cytosol] + ATP [cytosol] + ala-L-Thr-L [extracellular] -> ADP [cytosol] + Phosphate [cytosol] + H+ [cytosol] + ala-L-Thr-L [cytosol]. Dipeptide transport via ABC system (ala-thr) (EC 3.A.1.5.-), encoded by 1423796_._3_._peg_._865 or 1423796_._3_._peg_._863 or 1423796_._3_._peg_._864 or 1423796_._3_._peg_._861.
- H+ [extracellular] + Putrescine [extracellular] -> H+ [cytosol] + Putrescine [cytosol]. Transport of putrescine, extracellular, encoded by 1423796_._3_._peg_._173.
- Ornithine [cytosol] + Putrescine [extracellular] <-> Ornithine [extracellular] + Putrescine [cytosol]. putrescine/ornithine antiporter, encoded by 1423796_._3_._peg_._173.
- L-Arginine [extracellular] + Ornithine [cytosol] <-> L-Arginine [cytosol] + Ornithine [extracellular]. arginine/ornithine antiporter, encoded by 1423796_._3_._peg_._580.
- H2O [cytosol] + ATP [cytosol] + ala-L-glu-L [extracellular] -> ADP [cytosol] + Phosphate [cytosol] + H+ [cytosol] + ala-L-glu-L [cytosol]. Dipeptide transport via ABC system (ala-glu) (EC 3.A.1.5.-), encoded by 1423796_._3_._peg_._865 or 1423796_._3_._peg_._863 or 1423796_._3_._peg_._864 or 1423796_._3_._peg_._861.
- Phosphoenolpyruvate [cytosol] + Salicin [extracellular] <-> Pyruvate [cytosol] + Salicin-6P [cytosol]. salicin transport via PEP:Pyr PTS, encoded by 1423796_._3_._peg_._2071.
- Phosphoenolpyruvate [cytosol] + GLUM [extracellular] <-> Pyruvate [cytosol] + D-Glucosamine phosphate [cytosol]. D-glucosamine transport via PEP:Pyr PTS, encoded by 1423796_._3_._peg_._2071.
- Phosphoenolpyruvate [cytosol] + D-Fructose [extracellular] <-> Pyruvate [cytosol] + D-fructose-1-phosphate [cytosol]. D-fructose transport via PEP:Pyr PTS, encoded by (1423796_._3_._peg_._1712 or 1423796_._3_._peg_._2231) and (1423796_._3_._peg_._1712 or 1423796_._3_._peg_._2231) and 1423796_._3_._peg_._2071 and 1423796_._3_._peg_._2231.
- Phosphoenolpyruvate [cytosol] + D-Mannitol [extracellular] <-> Pyruvate [cytosol] + D-mannitol-1-phosphate [cytosol]. mannitol transport via PEP:Pyr PTS, encoded by 1423796_._3_._peg_._1757 and 1423796_._3_._peg_._2071.
- Phosphoenolpyruvate [cytosol] + Maltose [extracellular] <-> Pyruvate [cytosol] + maltose-6-phosphate [cytosol]. maltose transport via PEP:Pyr PTS, encoded by 1423796_._3_._peg_._2071.
- Phosphoenolpyruvate [cytosol] + Sucrose [extracellular] <-> Pyruvate [cytosol] + 6-Phosphosucrose [cytosol]. sucrose transport via PEP:Pyr PTS, encoded by 1423796_._3_._peg_._2071.
- Phosphoenolpyruvate [cytosol] + Dulcose [extracellular] <-> Pyruvate [cytosol] + Galactitol 1-phosphate [cytosol]. Galactitol transport via PEP:Pyr PTS, encoded by 1423796_._3_._peg_._2071 and 1423796_._3_._peg_._604.
- Phosphoenolpyruvate [cytosol] + N-Acetyl-D-glucosamine [extracellular] <-> Pyruvate [cytosol] + N-Acetyl-D-glucosamine 6-phosphate [cytosol]. N-Acetyl-D-glucosamine transport via PEP:Pyr PTS, encoded by 1423796_._3_._peg_._2071.
- Phosphoenolpyruvate [cytosol] + Ursin [extracellular] <-> Pyruvate [cytosol] + Arbutin-6P [cytosol]. arbutin transport via PEP:Pyr PTS, encoded by 1423796_._3_._peg_._2071.
- Phosphoenolpyruvate [cytosol] + LACT [extracellular] <-> Pyruvate [cytosol] + Lactose-6-phosphate [cytosol]. Lactose transport via PEP:Pyr PTS, encoded by (1423796_._3_._peg_._1414 or 1423796_._3_._peg_._1728) or (1423796_._3_._peg_._1412 or 1423796_._3_._peg_._1727) or (1423796_._3_._peg_._1414 or 1423796_._3_._peg_._1728).
- Phosphoenolpyruvate [cytosol] + Sorbitol [extracellular] <-> Pyruvate [cytosol] + Sorbitol 6-phosphate [cytosol]. D-sorbitol transport via PEP:Pyr PTS, encoded by 1423796_._3_._peg_._2071.
- Phosphoenolpyruvate [cytosol] + D-Mannose [extracellular] <-> Pyruvate [cytosol] + D-mannose-6-phosphate [cytosol]. D-mannose transport via PEP:Pyr PTS, encoded by 1423796_._3_._peg_._1559 or ((1423796_._3_._peg_._1561 or 1423796_._3_._peg_._1562) and (1423796_._3_._peg_._1561 or 1423796_._3_._peg_._1562) and 1423796_._3_._peg_._1560 and 1423796_._3_._peg_._2071).
- D-Glucose [extracellular] + Phosphoenolpyruvate [cytosol] <-> Pyruvate [cytosol] + D-glucose-6-phosphate [cytosol]. D-glucose transport via PEP:Pyr PTS, encoded by 1423796_._3_._peg_._2071.
- Phosphoenolpyruvate [cytosol] + TRHL [extracellular] <-> Pyruvate [cytosol] + Trehalose 6-phosphate [cytosol]. trehalose transport via PEP:Pyr PTS, encoded by 1423796_._3_._peg_._2071.
- Phosphoenolpyruvate [cytosol] + CELB [extracellular] <-> Pyruvate [cytosol] + cellobiose 6-phoshate [cytosol]. cellobiose transport via PEP:Pyr PTS, encoded by ((1423796_._3_._peg_._1243 or 1423796_._3_._peg_._1292 or 1423796_._3_._peg_._2276 or 1423796_._3_._peg_._2277) and 1423796_._3_._peg_._1295) or (1423796_._3_._peg_._1242 or 1423796_._3_._peg_._1296 or 1423796_._3_._peg_._1555).
- H2O [cytosol] + ATP [cytosol] + Cd2+ [cytosol] -> ADP [cytosol] + Phosphate [cytosol] + H+ [cytosol] + Cd2+ [extracellular]. Cadmium-translocating P-type ATPase (EC 3.6.3.3, 3.6.3.46, 3.A.3.-.-), encoded by 1423796_._3_._peg_._1920 or 1423796_._3_._peg_._1921 or 1423796_._3_._peg_._493.
- H2O [cytosol] -> H2O [extracellular]. H2Ot5, no gene assigned.
- H+ [extracellular] + L-Arabinose [extracellular] <-> H+ [cytosol] + L-Arabinose [cytosol]. L-arabinose transport via proton symport, encoded by 1423796_._3_._peg_._1796.
- H2O [cytosol] + ATP [cytosol] + Cys-Gly [extracellular] -> ADP [cytosol] + Phosphate [cytosol] + H+ [cytosol] + Cys-Gly [cytosol]. oligopeptide-transporting ATPase (EC 3.6.3.23, 3.A.1.5.-), encoded by 1423796_._3_._peg_._865 or 1423796_._3_._peg_._863 or 1423796_._3_._peg_._864 or 1423796_._3_._peg_._861.
- H+ [extracellular] + GLCN [extracellular] <-> H+ [cytosol] + GLCN [cytosol]. D-gluconate transport via proton symport, reversible, encoded by 1423796_._3_._peg_._498 or 1423796_._3_._peg_._500.
- H2O [cytosol] + ATP [cytosol] + Fe2+ [extracellular] -> ADP [cytosol] + Phosphate [cytosol] + H+ [cytosol] + Fe2+ [cytosol]. iron (II) transport via ABC system, encoded by 1423796_._3_._peg_._1184.
- H2O [cytosol] + ATP [cytosol] + Gly-Met [extracellular] -> ADP [cytosol] + Phosphate [cytosol] + H+ [cytosol] + Gly-Met [cytosol]. oligopeptide-transporting ATPase (EC 3.6.3.23, 3.A.1.5.-), encoded by 1423796_._3_._peg_._865 or 1423796_._3_._peg_._863 or 1423796_._3_._peg_._864 or 1423796_._3_._peg_._861.
- H2O [cytosol] + ATP [cytosol] + Phosphate [extracellular] <-> ADP [cytosol] + 2 Phosphate [cytosol] + H+ [cytosol]. phosphate-transporting ATPase (EC 3.6.3.27, 3.A.1.7.-, 7.3.2.1), encoded by (1423796_._3_._peg_._836 or 1423796_._3_._peg_._837) and 1423796_._3_._peg_._838 and 1423796_._3_._peg_._839 and 1423796_._3_._peg_._840.
- H2O [cytosol] + ATP [cytosol] + L-Methionine [extracellular] -> ADP [cytosol] + Phosphate [cytosol] + L-Methionine [cytosol] + H+ [cytosol]. nonpolar-amino-acid-transporting ATPase (EC 3.6.3.22), encoded by 1423796_._3_._peg_._1199 and 1423796_._3_._peg_._1200.
- 0.5 O2 [cytosol] + 2.5 H+ [cytosol] + Ubiquinol-8 [cytosol] -> H2O [cytosol] + 2.5 H+ [extracellular] + Ubiquinone-8 [cytosol]. cytochrome oxidase bo3 (ubiquinol-8: 2.5 protons), encoded by 1423796_._3_._peg_._114 and 1423796_._3_._peg_._115.
- H2O [cytosol] + ATP [cytosol] + Choline sulfate [extracellular] -> ADP [cytosol] + Phosphate [cytosol] + H+ [cytosol] + Choline sulfate [cytosol]. Choline ABC transport, encoded by 1423796_._3_._peg_._641.
- H2O [cytosol] + ATP [cytosol] + Zn2+ [extracellular] -> ADP [cytosol] + Phosphate [cytosol] + Zn2+ [cytosol] + H+ [cytosol]. zinc transport via ABC system (EC 3.A.1.15.-, 7.2.2.s), encoded by 1423796_._3_._peg_._301.
- H2O [cytosol] + ATP [cytosol] + Choline [extracellular] -> ADP [cytosol] + Phosphate [cytosol] + H+ [cytosol] + Choline [cytosol]. choline transport via ABC system, encoded by 1423796_._3_._peg_._641.
- H2O [cytosol] + ATP [cytosol] + ala-L-asp-L [extracellular] -> ADP [cytosol] + Phosphate [cytosol] + H+ [cytosol] + ala-L-asp-L [cytosol]. oligopeptide-transporting ATPase (EC 3.6.3.23, 3.A.1.5.-), encoded by 1423796_._3_._peg_._865 or 1423796_._3_._peg_._863 or 1423796_._3_._peg_._864 or 1423796_._3_._peg_._861.
- H2O [cytosol] + ATP [cytosol] + Gly-Phe [extracellular] -> ADP [cytosol] + Phosphate [cytosol] + H+ [cytosol] + Gly-Phe [cytosol]. Gly-Phe ABC transporters (EC 3.A.1.5.-), encoded by 1423796_._3_._peg_._865 or 1423796_._3_._peg_._863 or 1423796_._3_._peg_._864 or 1423796_._3_._peg_._861.
- H+ [extracellular] + D-Serine [extracellular] <-> H+ [cytosol] + D-Serine [cytosol]. D-serine transport via proton symport (EC 2.A.3.1.-), encoded by 1423796_._3_._peg_._900.
- L-Glutamate [extracellular] + GABA [cytosol] <-> L-Glutamate [cytosol] + GABA [extracellular]. 4-aminobutyrate/glutamate antiport, encoded by 1423796_._3_._peg_._2286.
- L-Serine [extracellular] + H+ [extracellular] <-> L-Serine [cytosol] + H+ [cytosol]. SERt2 (EC 2.A.42.-.-), encoded by 1423796_._3_._peg_._900.
- H+ [extracellular] + Xylose [extracellular] <-> H+ [cytosol] + Xylose [cytosol]. D-xylose transport in via proton symport, encoded by 1423796_._3_._peg_._1796 or 1423796_._3_._peg_._569 or 1423796_._3_._peg_._574.
- H2O [cytosol] + ATP [cytosol] + D-Methionine [extracellular] -> ADP [cytosol] + Phosphate [cytosol] + H+ [cytosol] + D-Methionine [cytosol]. D-methionine transport via ABC system (EC 7.4.2.j), encoded by 1423796_._3_._peg_._1199 and 1423796_._3_._peg_._1200.
- H2O [cytosol] + ATP [cytosol] + Butyro-betaine [extracellular] -> ADP [cytosol] + Phosphate [cytosol] + H+ [cytosol] + Butyro-betaine [cytosol]. Butyro-betaine ABC transport, encoded by (1423796_._3_._peg_._153 or 1423796_._3_._peg_._156 or 1423796_._3_._peg_._2302) and (1423796_._3_._peg_._154 or 1423796_._3_._peg_._2302) and (1423796_._3_._peg_._155 or 1423796_._3_._peg_._2301).
- H2O [cytosol] + ATP [cytosol] + Gly-Cys [extracellular] -> ADP [cytosol] + Phosphate [cytosol] + H+ [cytosol] + Gly-Cys [cytosol]. Gly-Cys ABC transporters (EC 3.A.1.5.-), encoded by 1423796_._3_._peg_._865 or 1423796_._3_._peg_._863 or 1423796_._3_._peg_._864 or 1423796_._3_._peg_._861.
- H+ [extracellular] + XAN [extracellular] <-> H+ [cytosol] + XAN [cytosol]. Xanthine ion-coupled transport (EC 2.A.40.-.-), encoded by 1423796_._3_._peg_._1698 or 1423796_._3_._peg_._347.
- H2O [cytosol] + ATP [cytosol] + Gly-Gln [extracellular] -> ADP [cytosol] + Phosphate [cytosol] + H+ [cytosol] + Gly-Gln [cytosol]. oligopeptide-transporting ATPase (EC 3.6.3.23, 3.A.1.5.-), encoded by 1423796_._3_._peg_._865 or 1423796_._3_._peg_._863 or 1423796_._3_._peg_._864 or 1423796_._3_._peg_._861.
- H+ [extracellular] + Allantoin [extracellular] <-> H+ [cytosol] + Allantoin [cytosol]. allantoin transport in via proton symport, encoded by 1423796_._3_._peg_._307.
- H+ [extracellular] + Riboflavin [extracellular] <-> H+ [cytosol] + Riboflavin [cytosol]. riboflavin transport in via proton symport, encoded by 1423796_._3_._peg_._1326.
- H+ [extracellular] + D-Alanine [extracellular] <-> H+ [cytosol] + D-Alanine [cytosol]. D-alanine transport via proton symport (EC 2.A.3.1.-), encoded by 1423796_._3_._peg_._900 or 1423796_._3_._peg_._900.
- H+ [extracellular] + Galactose [extracellular] <-> H+ [cytosol] + Galactose [cytosol]. D-galactose transport in via proton symport, encoded by 1423796_._3_._peg_._1796.
- H+ [extracellular] + Cytosine [extracellular] <-> H+ [cytosol] + Cytosine [cytosol]. cytosine transport in via proton symport, encoded by 1423796_._3_._peg_._1007 or 1423796_._3_._peg_._307.
- H+ [extracellular] + Thiamin [extracellular] <-> H+ [cytosol] + Thiamin [cytosol]. Thiamine transporter, encoded by 1423796_._3_._peg_._307.
- L-Lysine [extracellular] + H+ [extracellular] <-> L-Lysine [cytosol] + H+ [cytosol]. L-lysine reversible transport via proton symport, encoded by 1423796_._3_._peg_._2067.
- H2O [cytosol] + ATP [cytosol] + BET [extracellular] -> ADP [cytosol] + Phosphate [cytosol] + H+ [cytosol] + BET [cytosol]. Glycine betaine transport via ABC system (EC 3.A.1.12.-), encoded by ((1423796_._3_._peg_._153 or 1423796_._3_._peg_._156 or 1423796_._3_._peg_._2302) and (1423796_._3_._peg_._154 or 1423796_._3_._peg_._2302) and (1423796_._3_._peg_._155 or 1423796_._3_._peg_._2301)) or (1423796_._3_._peg_._155 or 1423796_._3_._peg_._2301).
- H2O [cytosol] + ATP [cytosol] + Gly-Tyr [extracellular] -> ADP [cytosol] + Phosphate [cytosol] + H+ [cytosol] + Gly-Tyr [cytosol]. Gly-Try ABC transporters (EC 3.A.1.5.-), encoded by 1423796_._3_._peg_._865 or 1423796_._3_._peg_._863 or 1423796_._3_._peg_._864 or 1423796_._3_._peg_._861.
- H2O [cytosol] + ATP [cytosol] + fe3 [extracellular] -> ADP [cytosol] + Phosphate [cytosol] + H+ [cytosol] + fe3 [cytosol]. ATP phosphohydrolase (ferric-ion-transporting) (EC 3.6.3.30, 7.2.2.e), no gene assigned.
- H+ [cytosol] + Na+ [extracellular] <-> H+ [extracellular] + Na+ [cytosol]. Proton sodium antiport, encoded by 1423796_._3_._peg_._1642 or 1423796_._3_._peg_._875 or (1423796_._3_._peg_._647 and 1423796_._3_._peg_._875).
- 2 H+ [cytosol] + Nitrate [cytosol] + Menaquinol 8 [cytosol] <-> H2O [cytosol] + 2 H+ [extracellular] + Nitrite [cytosol] + Menaquinone 8 [cytosol]. Nitrate reductase (Menaquinol-8), encoded by 1423796_._3_._peg_._2150 and 1423796_._3_._peg_._2151 and 1423796_._3_._peg_._2153.
- Mn2+ [extracellular] + H+ [extracellular] -> Mn2+ [cytosol] + H+ [cytosol]. manganese transport in via proton symport (EC 2.A.55.-.-), encoded by 1423796_._3_._peg_._2292.
- Co2+ [cytosol] <-> Co2+ [extracellular]. cobalt transport in/out via permease (no H+), encoded by 1423796_._3_._peg_._1247 or 1423796_._3_._peg_._1840.
- 2 H+ [cytosol] + Nitrate [cytosol] + Ubiquinol-8 [cytosol] -> H2O [cytosol] + 2 H+ [extracellular] + Nitrite [cytosol] + Ubiquinone-8 [cytosol]. Nitrate reductase (Ubiquinol-8) (EC 1.7.99.4), encoded by 1423796_._3_._peg_._2150 and 1423796_._3_._peg_._2151 and 1423796_._3_._peg_._2153.
- H2O [cytosol] + ATP [cytosol] + ARSENOBETAINE [extracellular] -> ADP [cytosol] + Phosphate [cytosol] + H+ [cytosol] + ARSENOBETAINE [cytosol]. arsenobetaine transport in via ABC system, encoded by (1423796_._3_._peg_._153 or 1423796_._3_._peg_._156 or 1423796_._3_._peg_._2302) and (1423796_._3_._peg_._154 or 1423796_._3_._peg_._2302) and (1423796_._3_._peg_._155 or 1423796_._3_._peg_._2301).
- H2O [cytosol] + ATP [cytosol] + L-Methionine S-oxide [extracellular] -> ADP [cytosol] + Phosphate [cytosol] + H+ [cytosol] + L-Methionine S-oxide [cytosol]. L-methionine S-oxide transport via ABC system, encoded by 1423796_._3_._peg_._1199 and 1423796_._3_._peg_._1200.
- H2O [cytosol] + ATP [cytosol] + Hg2+ [cytosol] -> ADP [cytosol] + Phosphate [cytosol] + H+ [cytosol] + Hg2+ [extracellular]. Mercury (Hg+2) ABC transporter, encoded by 1423796_._3_._peg_._1920 or 1423796_._3_._peg_._1921 or 1423796_._3_._peg_._493.
- H2O [cytosol] + ATP [cytosol] + Ala-Leu [extracellular] -> ADP [cytosol] + Phosphate [cytosol] + H+ [cytosol] + Ala-Leu [cytosol]. oligopeptide-transporting ATPase (EC 3.6.3.23, 3.A.1.5.-), encoded by 1423796_._3_._peg_._865 or 1423796_._3_._peg_._863 or 1423796_._3_._peg_._864 or 1423796_._3_._peg_._861.
- H+ [extracellular] + Aminoethanol [extracellular] <-> H+ [cytosol] + Aminoethanol [cytosol]. ethanolamine transport in/out via proton symport (EC 2.A.3.5.-), encoded by 1423796_._3_._peg_._1596.
- H2O [cytosol] + ATP [cytosol] + gly-asp-L [extracellular] -> ADP [cytosol] + Phosphate [cytosol] + H+ [cytosol] + gly-asp-L [cytosol]. oligopeptide-transporting ATPase (EC 3.6.3.23), encoded by 1423796_._3_._peg_._865 or 1423796_._3_._peg_._863 or 1423796_._3_._peg_._864 or 1423796_._3_._peg_._861.
- 0.5 O2 [cytosol] + 2 H+ [cytosol] + Menaquinol 8 [cytosol] -> H2O [cytosol] + 2 H+ [extracellular] + Menaquinone 8 [cytosol]. cytochrome oxidase bd (menaquinol-8: 2 protons), encoded by 1423796_._3_._peg_._114 or 1423796_._3_._peg_._115.
- H+ [extracellular] + HYXN [extracellular] <-> H+ [cytosol] + HYXN [cytosol]. Hypoxanthine ion-coupled transport, encoded by 1423796_._3_._peg_._391.
- H2O [cytosol] + ATP [cytosol] + crotonobetaine [extracellular] -> ADP [cytosol] + Phosphate [cytosol] + H+ [cytosol] + crotonobetaine [cytosol]. Crotono-betaine ABC transport, encoded by (1423796_._3_._peg_._153 or 1423796_._3_._peg_._156 or 1423796_._3_._peg_._2302) and (1423796_._3_._peg_._154 or 1423796_._3_._peg_._2302) and (1423796_._3_._peg_._155 or 1423796_._3_._peg_._2301).
- H2O [cytosol] + ATP [cytosol] + gly-pro-L [extracellular] -> ADP [cytosol] + Phosphate [cytosol] + H+ [cytosol] + gly-pro-L [cytosol]. Dipeptide transport via ABC system (gly-pro-L) (EC 3.A.1.5.-), encoded by 1423796_._3_._peg_._865 or 1423796_._3_._peg_._863 or 1423796_._3_._peg_._864 or 1423796_._3_._peg_._861.
- H2O [cytosol] + ATP [cytosol] + Gly-Leu [extracellular] -> ADP [cytosol] + Phosphate [cytosol] + H+ [cytosol] + Gly-Leu [cytosol]. Gly-Leu ABC transporters (EC 3.A.1.5.-), encoded by 1423796_._3_._peg_._865 or 1423796_._3_._peg_._863 or 1423796_._3_._peg_._864 or 1423796_._3_._peg_._861.
- H2O [cytosol] + ATP [cytosol] + BIOT [extracellular] -> ADP [cytosol] + Phosphate [cytosol] + H+ [cytosol] + BIOT [cytosol]. Biotin ABC transporter, encoded by 1423796_._3_._peg_._1664.
- H2O [cytosol] + ATP [cytosol] + Mn2+ [extracellular] -> ADP [cytosol] + Phosphate [cytosol] + Mn2+ [cytosol] + H+ [cytosol]. ABC-type manganese permease complex (EC 3.6.3.35, 3.A.1.15.-, 7.2.2.c), encoded by 1423796_._3_._peg_._256 and 1423796_._3_._peg_._257 and 1423796_._3_._peg_._258.
- O2 [extracellular] <-> O2 [cytosol]. O2 transport via diffusion, no gene assigned.
- H2O [cytosol] + ATP [cytosol] + gly-glu-L [extracellular] -> ADP [cytosol] + Phosphate [cytosol] + H+ [cytosol] + gly-glu-L [cytosol]. Dipeptide transport via ABC system (gly-glu), encoded by 1423796_._3_._peg_._865 or 1423796_._3_._peg_._863 or 1423796_._3_._peg_._864 or 1423796_._3_._peg_._861.
- H2O [cytosol] + ATP [cytosol] + Ala-Gln [extracellular] -> ADP [cytosol] + Phosphate [cytosol] + H+ [cytosol] + Ala-Gln [cytosol]. oligopeptide-transporting ATPase (EC 3.6.3.23, 3.A.1.5.-), encoded by 1423796_._3_._peg_._865 or 1423796_._3_._peg_._863 or 1423796_._3_._peg_._864 or 1423796_._3_._peg_._861.
- H+ [extracellular] + Uracil [extracellular] <-> H+ [cytosol] + Uracil [cytosol]. Uracil permease (EC 2.A.40.-.-), encoded by 1423796_._3_._peg_._307 or (1423796_._3_._peg_._1060 or 1423796_._3_._peg_._810).
- H2O [cytosol] + ATP [cytosol] + met-L-ala-L [extracellular] -> ADP [cytosol] + Phosphate [cytosol] + H+ [cytosol] + met-L-ala-L [cytosol]. Dipeptide transport via ABC system (met-ala) (EC 3.A.1.5.-), encoded by 1423796_._3_._peg_._865 or 1423796_._3_._peg_._863 or 1423796_._3_._peg_._864 or 1423796_._3_._peg_._861.
- H2O [cytosol] + ATP [cytosol] + gly-asn-L [extracellular] -> ADP [cytosol] + Phosphate [cytosol] + H+ [cytosol] + gly-asn-L [cytosol]. Dipeptide transport via ABC system (gly-asn) (EC 3.A.1.5.-), encoded by 1423796_._3_._peg_._865 or 1423796_._3_._peg_._863 or 1423796_._3_._peg_._864 or 1423796_._3_._peg_._861.
- K+ [extracellular] <-> K+ [cytosol]. Potassium uptake (EC 1.A.1.-.-), encoded by 1423796_._3_._peg_._1333.
- H2O [cytosol] + ATP [cytosol] + Ala-His [extracellular] -> ADP [cytosol] + Phosphate [cytosol] + H+ [cytosol] + Ala-His [cytosol]. oligopeptide-transporting ATPase (EC 3.6.3.23, 3.A.1.5.-), encoded by 1423796_._3_._peg_._865 or 1423796_._3_._peg_._863 or 1423796_._3_._peg_._864 or 1423796_._3_._peg_._861.
- CO2 [extracellular] <-> CO2 [cytosol]. CO2 transporter via diffusion, no gene assigned.
- H+ [extracellular] + Folate [extracellular] -> H+ [cytosol] + Folate [cytosol]. folate transport via proton simport, no gene assigned.
- Ca2+ [extracellular] + H+ [cytosol] -> Ca2+ [cytosol] + H+ [extracellular]. calcium transport in/out via proton antiporter (EC 2.A.19.-.-), no gene assigned.
- H2O [cytosol] + ATP [cytosol] + meso-2,6-Diaminopimelate [extracellular] -> ADP [cytosol] + Phosphate [cytosol] + H+ [cytosol] + meso-2,6-Diaminopimelate [cytosol]. M-diaminopimelic acid ABC transport (EC 7.4.2.-), no gene assigned.
- H2O [cytosol] + ATP [cytosol] + Heme [extracellular] -> ADP [cytosol] + Phosphate [cytosol] + Heme [cytosol] + H+ [cytosol]. Heme transport via ABC system, no gene assigned.
- Sulfate [extracellular] + H+ [extracellular] -> Sulfate [cytosol] + H+ [cytosol]. sulfate transport in via proton symport (EC 2.A.53.-.-), no gene assigned.
- PAN [extracellular] + Na+ [extracellular] -> PAN [cytosol] + Na+ [cytosol]. Pantothenate sodium symporter, no gene assigned.
- Nicotinamide ribonucleotide [extracellular] -> Nicotinamide ribonucleotide [cytosol]. NMN permease, no gene assigned.
- H2O [cytosol] + ATP [cytosol] + L-Valine [extracellular] -> ADP [cytosol] + Phosphate [cytosol] + H+ [cytosol] + L-Valine [cytosol]. nonpolar-amino-acid-transporting ATPase (EC 3.6.3.22), no gene assigned.
- L-Tryptophan [extracellular] + H+ [extracellular] -> L-Tryptophan [cytosol] + H+ [cytosol]. L-tryptophan transport in via proton symport (EC 2.A.3.1.-), no gene assigned.
- Cl- [extracellular] -> Cl- [cytosol]. chlorideion transport out via diffusion, no gene assigned.
- H+ [extracellular] + ocdca [extracellular] -> H+ [cytosol] + ocdca [cytosol]. Octadecanoate transport via proton symport, no gene assigned.
- NAD [cytosol] + 2.8 H+ [extracellular] + 2-Demethylmenaquinol 8 [cytosol] -> NADH [cytosol] + 3.8 H+ [cytosol] + 2-Demethylmenaquinone 8 [cytosol]. NADH dehydrogenase (demethylmenaquinone-8 & 2.8 protons) (EC 1.6.5.3), no gene assigned.
- H2O [cytosol] + ATP [cytosol] + L-Isoleucine [extracellular] -> ADP [cytosol] + Phosphate [cytosol] + H+ [cytosol] + L-Isoleucine [cytosol]. nonpolar-amino-acid-transporting ATPase (EC 3.6.3.22), no gene assigned.
- H2O [cytosol] + ATP [cytosol] + Spermidine [extracellular] -> ADP [cytosol] + Phosphate [cytosol] + H+ [cytosol] + Spermidine [cytosol]. spermidine transport via ABC system (EC 3.6.3.31), no gene assigned.
- Lanosterol [extracellular] -> Lanosterol [cytosol]. ATP-dependent permease AUS1, no gene assigned.
- Menaquinone 7 [extracellular] -> Menaquinone 7 [cytosol]. Menaquinone transport, no gene assigned.
- H2O [cytosol] + ATP [cytosol] + Cu2+ [extracellular] -> ADP [cytosol] + Phosphate [cytosol] + Cu2+ [cytosol] + H+ [cytosol]. Copper transport via ABC system, encoded by 1423796_._3_._peg_._1920 or 1423796_._3_._peg_._1921 or 1423796_._3_._peg_._493.
- H2O [cytosol] + ATP [cytosol] + Cu2+ [cytosol] -> ADP [cytosol] + Phosphate [cytosol] + Cu2+ [extracellular] + H+ [cytosol]. Copper-transporting ATPase (EC 3.6.3.-, 3.6.3.4, 3.A.3.-.-), encoded by 1423796_._3_._peg_._1920 or 1423796_._3_._peg_._1921 or 1423796_._3_._peg_._493.
- H2O [cytosol] + ATP [cytosol] + Mg [extracellular] -> ADP [cytosol] + Phosphate [cytosol] + H+ [cytosol] + Mg [cytosol]. Mg2+-importing ATPase (EC 3.6.3.2, 7.2.2.m), no gene assigned.
- Mg [cytosol] <-> Mg [extracellular]. magnesium transport in/out via permease (no H+) (EC 1.A.35.-.-), encoded by 1423796_._3_._peg_._1247 or 1423796_._3_._peg_._1840.

Subsystem: Transport